# Cardiolipin Biosynthesis CL(18:4(6Z,9Z,12Z,15Z)/18:2(9Z,12Z)/22:5(7Z,10Z,13Z,16Z,19Z)/22:5(7Z,10Z,13Z,16Z,19Z)) (SMP0660590)

Organism: Rattus norvegicus
Category: Metabolite Pathway / Metabolic

## Description
Cardiolipin (CL) is an important component of the inner mitochondrial membrane where it constitutes about 20% of the total lipid composition. It is essential for the optimal function of numerous enzymes that are involved in mitochondrial energy metabolism (Wikipedia). Cardiolipin biosynthesis occurs mainly in the mitochondria, but there also exists an alternative synthesis route for CDP-diacylglycerol that takes place in the endoplasmic reticulum. This second route may supplement this pathway. All membrane-localized enzymes are coloured dark green in the image. First, dihydroxyacetone phosphate (or glycerone phosphate) from glycolysis is used by the cytosolic enzyme glycerol-3-phosphate dehydrogenase [NAD(+)] to synthesize sn-glycerol 3-phosphate. Second, the mitochondrial outer membrane enzyme glycerol-3-phosphate acyltransferase esterifies an acyl-group to the sn-1 position of sn-glycerol 3-phosphate to form 1-acyl-sn-glycerol 3-phosphate (lysophosphatidic acid or LPA). Third, the enzyme 1-acyl-sn-glycerol-3-phosphate acyltransferase converts LPA into phosphatidic acid (PA or 1,2-diacyl-sn-glycerol 3-phosphate) by esterifying an acyl-group to the sn-2 position of the glycerol backbone. PA is then transferred to the inner mitochondrial membrane to continue cardiolipin synthesis. Fourth, magnesium-dependent phosphatidate cytidylyltransferase catalyzes the conversion of PA into CDP-diacylglycerol. Fifth, CDP-diacylglycerol--glycerol-3-phosphate 3-phosphatidyltransferase synthesizes phosphatidylglycerophosphate (PGP). Sixth, phosphatidylglycerophosphatase and protein-tyrosine phosphatase dephosphorylates PGP to form phosphatidylglycerol (PG). Last, cardiolipin synthase catalyzes the synthesis of cardiolipin by transferring a phosphatidyl group from a second CDP-diacylglycerol to PG. It requires a divalent metal cation cofactor.

## References
PMID 15057822, PMID 22673903, PMID 15489334, PMID 15632090